Pathway: Two-component system - Treponema pallidum subsp. pallidum SS14
KEGG pathway tpp02020
Organism: Treponema pallidum subsp. pallidum SS14 (Prokaryotes > Bacteria > Spirochaetota > Treponema)
The steps and any description are KEGG's general ones. This genome's genes are matched to them by orthology.
Class: Environmental Information Processing > Signal transduction

Interactions and regulation (reference wiring, genes placed by orthology):
The complex of cheA + mcp1 group (mcp1, mcp3, mcp4, mcp2) + cheW2 activates cheY and cheB by phosphorylation.
cheB inhibits mcp1 group by demethylation.
cheR activates mcp1 group by methylation.

Genes:
flaB2 (TPASS_0792): flagellar filament 33 kDa core protein [K02406]
flaB3 (TPASS_0870): flagellar filament 31 kDa core protein [K02406]
TPASS_0709: RNA polymerase sigma-28 factor [K02405]
motA (TPASS_0725): flagellar motor rotation protein [K02556]
dnaA (TPASS_0001): chromosomal replication initiation protein DnaA [K02313]
TPASS_0221: possible D,D-carboxypeptidase [K07260; EC 3.4.17.14]
csrA (TPASS_0657): carbon storage regulator [K03563]
rpoN (TPASS_0111): RNA polymerase sigma-54 factor [K03092]
cheR (TPASS_0630): chemotaxis protein methyltransferase [K00575; EC 2.1.1.80]
mcp1 (TPASS_0040): methyl-accepting chemotaxis protein [K03406]
mcp3 (TPASS_0639): methyl-accepting chemotaxis protein [K03406]
mcp4 (TPASS_0640): methyl-accepting chemotaxis protein [K03406]
mcp2 (TPASS_0488): methyl-accepting chemotaxis protein [K03406]
cheW2 (TPASS_0439): purine-binding chemotaxis protein [K03408]
cheA (TPASS_0363): chemotaxis histidine kinase [K03407; EC 2.7.13.3]
cheY (TPASS_0366): chemotaxis response regulator [K03413]
cheB (TPASS_0631): protein-glutamate methylesterase [K03412; EC 3.1.1.61, 3.5.1.44]
cheW1 (TPASS_0364): purine-binding chemotaxis protein [K02659]
